One subsystem of blankName (saracardoso/Metabolic_Models), a genome-scale metabolic model of Homo sapiens: 21 reactions and 39 genes.

1. MAR00001, EC 3.1.1.34, 3.1.1.23
   chylomicron -> chylomicron remnant + 77243 TAG-chylomicron pool  (extracellular)
   Genes: MGLL or ABHD12 or SDC1 or HSPG2 or ABHD6 or LPL or GPIHBP1
   Evidence: PMID 3942763, 1279089, 5057882, 8728311, 16200213 Closed in the default model.

2. MAR00002, EC 3.1.1.34
   H2O + TAG-chylomicron pool -> 1,2-diacylglycerol-chylomicron pool + fatty acid-chylomicron pool  (extracellular)
   Genes: LPL Closed in the default model.

3. MAR00003, EC 3.1.1.3
   1,2-diacylglycerol-chylomicron pool + H2O -> 1-acylglycerol-chylomicron pool + fatty acid-chylomicron pool  (extracellular)
   Genes: PNPLA4 or LIPE or PNPLA3 or LIPG or AADAC or DAGLA or DAGLB or LIPC or CEL or PNLIP or PNPLA2 or LIPF or PNLIPRP1 or PNLIPRP3 or PNLIPRP2
   Evidence: PMID 11040182, 1379598, 11812220, 15224187 Closed in the default model.

4. MAR00005, EC 3.1.1.23
   1-acylglycerol-chylomicron pool + H2O -> glycerol + fatty acid-chylomicron pool  (cytosol)
   Genes: MGLL or ABHD12 or ABHD6
   Evidence: PMID 2318975, 15272052, 8526865, 889853, 9341166 Closed in the default model.

5. MAR00449, EC 1.1.5.3
   FAD + sn-glycerol-3-phosphate -> DHAP + FADH2  (mitochondria)
   Genes: GPD2
   Evidence: PMID 7821823, 8687421, 8163052

6. MAR00668, EC 3.1.1.3
   1,2-diacylglycerol-LD-PI pool + H2O -> 1-acylglycerol-LD-PI pool + H+ + fatty acid pool  (cytosol)
   Genes: PNPLA4 or LIPE or PNPLA3 or LIPG or AADAC or DAGLA or DAGLB or LIPC or CEL or PNLIP or PNPLA2 or LIPF or PNLIPRP1 or PNLIPRP3 or PNLIPRP2
   Evidence: PMID 11812220, 15224187

7. MAR00683, EC 3.1.1.23
   1-acylglycerol-LD-PI pool + H2O -> glycerol + H+ + fatty acid pool  (cytosol)
   Genes: MGLL or ABHD12 or ABHD6
   Evidence: PMID 15272052, 8526865, 889853, 9341166

8. MAR00669, EC 3.1.1.3
   1,2-diacylglycerol-LD-PC pool + H2O -> 1-acylglycerol-LD-PC pool + H+ + fatty acid pool  (cytosol)
   Genes: PNPLA4 or LIPE or PNPLA3 or LIPG or AADAC or DAGLA or DAGLB or LIPC or CEL or PNLIP or PNPLA2 or LIPF or PNLIPRP1 or PNLIPRP3 or PNLIPRP2
   Evidence: PMID 11812220, 15224187 Closed in the default model.

9. MAR00680, EC 3.1.1.23
   1-acylglycerol-LD-PC pool + H2O -> glycerol + H+ + fatty acid pool  (cytosol)
   Genes: MGLL or ABHD12 or ABHD6
   Evidence: PMID 15272052, 8526865, 889853, 9341166 Closed in the default model.

10. MAR00670, EC 3.1.1.3
   1,2-diacylglycerol-LD-PE pool + H2O -> 1-acylglycerol-LD-PE pool + H+ + fatty acid pool  (cytosol)
   Genes: PNPLA4 or LIPE or PNPLA3 or LIPG or AADAC or DAGLA or DAGLB or LIPC or CEL or PNLIP or PNPLA2 or LIPF or PNLIPRP1 or PNLIPRP3 or PNLIPRP2
   Evidence: PMID 11812220, 15224187 Closed in the default model.

11. MAR00681, EC 3.1.1.23
   1-acylglycerol-LD-PE pool + H2O -> glycerol + H+ + fatty acid pool  (cytosol)
   Genes: MGLL or ABHD12 or ABHD6
   Evidence: PMID 15272052, 8526865, 889853, 9341166 Closed in the default model.

12. MAR00671, EC 3.1.1.3
   1,2-diacylglycerol-LD-PS pool + H2O -> 1-acylglycerol-LD-PS pool + H+ + fatty acid pool  (cytosol)
   Genes: PNPLA4 or LIPE or PNPLA3 or LIPG or AADAC or DAGLA or DAGLB or LIPC or CEL or PNLIP or PNPLA2 or LIPF or PNLIPRP1 or PNLIPRP3 or PNLIPRP2
   Evidence: PMID 11812220, 15224187 Closed in the default model.

13. MAR00682, EC 3.1.1.23
   1-acylglycerol-LD-PS pool + H2O -> glycerol + H+ + fatty acid pool  (cytosol)
   Genes: MGLL or ABHD12 or ABHD6
   Evidence: PMID 15272052, 8526865, 889853, 9341166 Closed in the default model.

14. MAR00672, EC 3.1.1.3
   1,2-diacylglycerol-LD-SM pool + H2O -> 1-acylglycerol-LD-SM pool + H+ + fatty acid pool  (cytosol)
   Genes: PNPLA4 or LIPE or PNPLA3 or LIPG or AADAC or DAGLA or DAGLB or LIPC or CEL or PNLIP or PNPLA2 or LIPF or PNLIPRP1 or PNLIPRP3 or PNLIPRP2
   Evidence: PMID 11812220, 15224187 Closed in the default model.

15. MAR00684, EC 3.1.1.23
   1-acylglycerol-LD-SM pool + H2O -> glycerol + H+ + fatty acid pool  (cytosol)
   Genes: MGLL or ABHD12 or ABHD6
   Evidence: PMID 15272052, 8526865, 889853, 9341166 Closed in the default model.

16. MAR07588, EC 2.3.1.42
   DHAP + acyl-CoA pool -> acylglycerone-phosphate + CoA  (cytosol)
   Genes: GNPAT Closed in the default model.

17. MAR00604, EC 2.7.1.107
   1,2-diacylglycerol-LD-TAG pool + ATP -> ADP + H+ + phosphatidate-LD-TAG pool  (cytosol)
   Genes: DGKG or DGKA or DGKD or DGKH or DGKB or DGKQ or DGKZ or DGKE or DGKI or DGKK Closed in the default model.

18. MAR00605, EC 2.3.1.20, 2.3.1.22
   1,2-diacylglycerol-LD-TAG pool + acyl-CoA pool -> CoA + TAG-LD pool  (cytosol)
   Genes: DGAT2 or MOGAT3 or MOGAT1 or MOGAT2 or DGAT1
   Evidence: PMID 9789033 Closed in the default model.

19. MAR00665, EC 3.1.1.3
   H2O + TAG-LD pool -> 1,2-diacylglycerol-LD-TAG pool + H+ + fatty acid pool  (cytosol)
   Genes: PNPLA4 or LIPE or PNPLA3 or LIPG or AADAC or DAGLA or DAGLB or LIPC or CEL or PNLIP or PNPLA2 or LIPF or PNLIPRP1 or PNLIPRP3 or PNLIPRP2
   Evidence: PMID 11812220, 15224187 Closed in the default model.

20. MAR00667, EC 3.1.1.3
   1,2-diacylglycerol-LD-TAG pool + H2O -> 1-acylglycerol-LD-TG1 pool + H+ + fatty acid pool  (cytosol)
   Genes: PNPLA4 or LIPE or PNPLA3 or LIPG or AADAC or DAGLA or DAGLB or LIPC or CEL or PNLIP or PNPLA2 or LIPF or PNLIPRP1 or PNLIPRP3 or PNLIPRP2
   Evidence: PMID 11812220, 15224187 Closed in the default model.

21. MAR00679, EC 3.1.1.23
   1-acylglycerol-LD-TG1 pool + H2O -> glycerol + H+ + fatty acid pool  (cytosol)
   Genes: MGLL or ABHD12 or ABHD6
   Evidence: PMID 15272052, 8526865, 889853, 9341166 Closed in the default model.

Subsystem: Acylglycerides metabolism